One subsystem of AGORA2 Streptococcus pneumoniae TIGR4, a genome-scale metabolic model of Streptococcus pneumoniae TIGR4, version 2.01: 3 reactions.

- H2O + hyaluronan -> D-glucuronate + hyaluronan degradation product 1 in the extracellular space. beta-glucuronidase, hyaluronan degradation (EC 3.2.1.31), no gene assigned.
- H2O + hyaluronan degradation product 1 -> N-acetyl-D-glucosamine + hyaluronan biosynthesis, precursor 1 in the extracellular space. beta-N-acetylhexosaminidase, hyaluronan degradation (EC 3.2.1.52), no gene assigned.
- 2 H2O + hyaluronan biosynthesis, precursor 1 -> N-acetyl-D-glucosamine + D-glucuronate in the extracellular space. beta-glucuronidase, hyaluronan degradation (EC 3.2.1.31), no gene assigned.

Subsystem: Hyaluronan metabolism